One subsystem of KBase model GCF_000304455.1, a genome-scale metabolic model of Cardinium endosymbiont cEper1 of Encarsia pergandiella: 4 reactions and 3 genes.
The model file names no subsystems; reactions are grouped by the subsystem or pathway that their identifiers have in BiGG, VMH, KEGG or MetaCyc, so a group may be only a fragment of its pathway.

1. dTDP-6-deoxy-L-mannose:NADP+ 4-oxidoreductase, EC 1.1.1.133
   NADP + dTDP-rhamnose <-> NADPH + H+ + dTDP-4-oxo-L-rhamnose  (cytosol)
   Genes: AL022_RS03255
   KEGG R02777

2. dTDP-4-dehydro-6-deoxy-D-glucose 3,5-epimerase, EC 5.1.3.13
   dTDP-4-oxo-6-deoxy-D-glucose <-> dTDP-4-oxo-L-rhamnose  (cytosol)
   Genes: AL022_RS00495
   KEGG R06514

3. dTTP:alpha-D-glucose-1-phosphate thymidylyltransferase, EC 2.7.7.24
   Glucose-1-phosphate + TTP -> PPi + dTDPglucose  (cytosol)
   KEGG R02328

4. dTDPglucose 4,6-hydro-lyase, EC 4.2.1.46
   dTDPglucose -> H2O + dTDP-4-oxo-6-deoxy-D-glucose  (cytosol)
   Genes: AL022_RS03580
   KEGG R06513

Subsystem: Streptomycin biosynthesis